One subsystem of Path2Models BMID000000140604, a genome-scale metabolic model of Leptospirillum ferrooxidans (strain C2-3): 3 reactions and 1 gene.
The model assigns no subsystems; reactions are grouped by the KEGG pathway of their KEGG reaction, so a group may be only a fragment of its pathway. Arrows are two-way because the pipeline did not curate directions.

- 2 Geranylgeranyl diphosphate ⇌ diphosphate(3-) + (1R,2R,3R)-prephytoene diphosphate in the intracellular. Geranylgeranyl-diphosphate:geranylgeranyl-diphosphate geranylgeranyltransferase (EC 2.5.1.32, 2.5.1.99), encoded by LFE_1962.
- diphosphate(3-) + 15-cis-phytoene ⇌ (1R,2R,3R)-prephytoene diphosphate in the intracellular. prephytoene diphosphate:geranylgeranyl-diphosphate geranylgeranyltransferase (EC 2.5.1.32), encoded by LFE_1962.
- diphosphate(3-) + all-trans-phytoene ⇌ (1R,2R,3R)-prephytoene diphosphate in the intracellular. prephytoene diphosphate:geranylgeranyl-diphosphate geranylgeranyltransferase (EC 2.5.1.32, 2.5.1.99), encoded by LFE_1962.

Subsystem: Carotenoid biosynthesis